Streptomycin biosynthesis in Lacticaseibacillus rhamnosus
Subsystem of Lactobacillus rhamnosus strain Pen (Tjmoutinho/Lactobacillus), a genome-scale metabolic model of Lacticaseibacillus rhamnosus. It holds 8 reactions and 9 genes.
The model file names no subsystems; reactions are grouped by the subsystem or pathway that their identifiers have in BiGG, VMH, KEGG or MetaCyc, so a group may be only a fragment of its pathway.

reaction | equation | compartment | EC | gene rule | PMID
rxn01675_c: dTTP:alpha-D-glucose-1-phosphate thymidylyltransferase | Glucose-1-phosphate + TTP ⇌ PPi + dTDPglucose | cytosol | 2.7.7.24 | 47715_._277_._peg_._1110 | -
rxn01997_c: dTDPglucose 4,6-hydro-lyase | dTDPglucose → H2O + dTDP-4-oxo-6-deoxy-D-glucose | cytosol | 4.2.1.46 | 47715_._277_._peg_._1112 | -
rxn02000_c: dTDP-4-dehydro-6-deoxy-D-glucose 3,5-epimerase | dTDP-4-oxo-6-deoxy-D-glucose ⇌ dTDP-4-oxo-L-rhamnose | cytosol | 5.1.3.13 | 47715_._277_._peg_._1111 or 47715_._277_._peg_._74 | -
rxn02003_c: dTDP-6-deoxy-L-mannose:NADP+ 4-oxidoreductase | NADP + dTDP-rhamnose ⇌ NADPH + H+ + dTDP-4-oxo-L-rhamnose | cytosol | 1.1.1.133 | 47715_._277_._peg_._1113 or 47715_._277_._peg_._1113 | -
rxn00883_c: 1D-myo-Inositol 3-phosphate phosphohydrolase | H2O + Inositol 3-phosphate → Phosphate + L-Inositol | cytosol | 3.1.3.25 | 47715_._277_._peg_._1817 | -
rxn00879_c: myo-Inositol:NAD+ 2-oxidoreductase | NAD + L-Inositol ⇌ NADH + H+ + 2-Inosose | cytosol | 1.1.1.18 | 47715_._277_._peg_._2860 | -
rxn01593_c: ATP:streptomycin 6-phosphotransferase | ATP + Streptomycin ⇌ ADP + Streptomycin 6-phosphate | cytosol | 2.7.1.72 | 47715_._277_._peg_._1928 | -
rxn00216_c: ATP:D-glucose 6-phosphotransferase | ATP + D-Glucose ⇌ ADP + H+ + D-glucose-6-phosphate | cytosol | 2.7.1.1, 2.7.1.2 | 47715_._277_._peg_._1467 | -